2-acylglycerol O-acyltransferase 3 (gene MOGAT3, UniProt Q86VF5, HMDBP07284, locus 7q22.1); also called Acyl-CoA:monoacylglycerol acyltransferase 3, Diacylglycerol O-acyltransferase candidate 7, Diacylglycerol acyltransferase 2-like protein 7, MGAT3, Monoacylglycerol O-acyltransferase 3, hDC7 (part 12 of 29)

Organism: Homo sapiens

Associated metabolites:
TG(14:1(9Z)/22:0/18:2(9Z,12Z)); TG(14:1(9Z)/22:0/18:3(6Z,9Z,12Z)); TG(14:1(9Z)/22:0/20:2n6); TG(14:1(9Z)/22:0/20:3n6); TG(14:1(9Z)/22:0/20:4(5Z,8Z,11Z,14Z)); TG(14:1(9Z)/22:0/22:2(13Z,16Z)); TG(14:1(9Z)/22:0/22:4(7Z,10Z,13Z,16Z)); TG(14:1(9Z)/22:0/22:5(4Z,7Z,10Z,13Z,16Z)); TG(14:1(9Z)/22:0/18:3(9Z,12Z,15Z)); TG(14:1(9Z)/22:0/18:4(6Z,9Z,12Z,15Z)); TG(14:1(9Z)/22:0/20:4(8Z,11Z,14Z,17Z)); TG(14:1(9Z)/22:0/20:5(5Z,8Z,11Z,14Z,17Z)); TG(14:1(9Z)/22:0/22:5(7Z,10Z,13Z,16Z,19Z)); TG(14:1(9Z)/22:0/22:6(4Z,7Z,10Z,13Z,16Z,19Z)); TG(14:1(9Z)/22:0/O-18:0); TG(14:1(9Z)/24:0/14:1(9Z)); TG(14:1(9Z)/24:0/16:1(9Z)); TG(14:1(9Z)/24:0/18:1(11Z)); TG(14:1(9Z)/24:0/18:1(9Z)); TG(14:1(9Z)/24:0/20:1(11Z)); TG(14:1(9Z)/24:0/20:3(5Z,8Z,11Z)); TG(14:1(9Z)/24:0/22:1(13Z)); TG(14:1(9Z)/24:0/24:1(15Z)); TG(14:1(9Z)/24:0/18:2(9Z,12Z)); TG(14:1(9Z)/24:0/18:3(6Z,9Z,12Z)); TG(14:1(9Z)/24:0/20:2n6); TG(14:1(9Z)/24:0/20:3n6); TG(14:1(9Z)/24:0/20:4(5Z,8Z,11Z,14Z)); TG(14:1(9Z)/24:0/22:2(13Z,16Z)); TG(14:1(9Z)/24:0/22:4(7Z,10Z,13Z,16Z)); TG(14:1(9Z)/24:0/22:5(4Z,7Z,10Z,13Z,16Z)); TG(14:1(9Z)/24:0/18:3(9Z,12Z,15Z)); TG(14:1(9Z)/24:0/18:4(6Z,9Z,12Z,15Z)); TG(14:1(9Z)/24:0/20:4(8Z,11Z,14Z,17Z)); TG(14:1(9Z)/24:0/20:5(5Z,8Z,11Z,14Z,17Z)); TG(14:1(9Z)/24:0/22:5(7Z,10Z,13Z,16Z,19Z)); TG(14:1(9Z)/24:0/22:6(4Z,7Z,10Z,13Z,16Z,19Z)); TG(14:1(9Z)/24:0/O-18:0); TG(14:1(9Z)/14:1(9Z)/14:1(9Z)); TG(14:1(9Z)/14:1(9Z)/16:1(9Z)); TG(14:1(9Z)/14:1(9Z)/18:1(11Z)); TG(14:1(9Z)/14:1(9Z)/18:1(9Z)); TG(14:1(9Z)/14:1(9Z)/20:1(11Z)); TG(14:1(9Z)/14:1(9Z)/20:3(5Z,8Z,11Z)); TG(14:1(9Z)/14:1(9Z)/22:1(13Z)); TG(14:1(9Z)/14:1(9Z)/24:1(15Z)); TG(14:1(9Z)/14:1(9Z)/18:2(9Z,12Z)); TG(14:1(9Z)/14:1(9Z)/18:3(6Z,9Z,12Z)); TG(14:1(9Z)/14:1(9Z)/20:2n6); TG(14:1(9Z)/14:1(9Z)/20:3n6); TG(14:1(9Z)/14:1(9Z)/20:4(5Z,8Z,11Z,14Z)); TG(14:1(9Z)/14:1(9Z)/22:2(13Z,16Z)); TG(14:1(9Z)/14:1(9Z)/22:4(7Z,10Z,13Z,16Z)); TG(14:1(9Z)/14:1(9Z)/22:5(4Z,7Z,10Z,13Z,16Z)); TG(14:1(9Z)/14:1(9Z)/18:3(9Z,12Z,15Z)); TG(14:1(9Z)/14:1(9Z)/18:4(6Z,9Z,12Z,15Z)); TG(14:1(9Z)/14:1(9Z)/20:4(8Z,11Z,14Z,17Z)); TG(14:1(9Z)/14:1(9Z)/20:5(5Z,8Z,11Z,14Z,17Z)); TG(14:1(9Z)/14:1(9Z)/22:5(7Z,10Z,13Z,16Z,19Z)); TG(14:1(9Z)/14:1(9Z)/22:6(4Z,7Z,10Z,13Z,16Z,19Z)); TG(14:1(9Z)/14:1(9Z)/O-18:0); TG(14:1(9Z)/16:1(9Z)/14:1(9Z)); TG(14:1(9Z)/16:1(9Z)/16:1(9Z)); TG(14:1(9Z)/16:1(9Z)/18:1(11Z)); TG(14:1(9Z)/16:1(9Z)/18:1(9Z)); TG(14:1(9Z)/16:1(9Z)/20:1(11Z)); TG(14:1(9Z)/16:1(9Z)/20:3(5Z,8Z,11Z)); TG(14:1(9Z)/16:1(9Z)/22:1(13Z)); TG(14:1(9Z)/16:1(9Z)/24:1(15Z)); TG(14:1(9Z)/16:1(9Z)/18:2(9Z,12Z)); TG(14:1(9Z)/16:1(9Z)/18:3(6Z,9Z,12Z)); TG(14:1(9Z)/16:1(9Z)/20:2n6); TG(14:1(9Z)/16:1(9Z)/20:3n6); TG(14:1(9Z)/16:1(9Z)/20:4(5Z,8Z,11Z,14Z)); TG(14:1(9Z)/16:1(9Z)/22:2(13Z,16Z)); TG(14:1(9Z)/16:1(9Z)/22:4(7Z,10Z,13Z,16Z)); TG(14:1(9Z)/16:1(9Z)/22:5(4Z,7Z,10Z,13Z,16Z)); TG(14:1(9Z)/16:1(9Z)/18:3(9Z,12Z,15Z)); TG(14:1(9Z)/16:1(9Z)/18:4(6Z,9Z,12Z,15Z)); TG(14:1(9Z)/16:1(9Z)/20:4(8Z,11Z,14Z,17Z)); TG(14:1(9Z)/16:1(9Z)/20:5(5Z,8Z,11Z,14Z,17Z)); TG(14:1(9Z)/16:1(9Z)/22:5(7Z,10Z,13Z,16Z,19Z)); TG(14:1(9Z)/16:1(9Z)/22:6(4Z,7Z,10Z,13Z,16Z,19Z)); TG(14:1(9Z)/16:1(9Z)/O-18:0); TG(14:1(9Z)/18:1(11Z)/14:1(9Z)); TG(14:1(9Z)/18:1(11Z)/16:1(9Z)); TG(14:1(9Z)/18:1(11Z)/18:1(11Z)); TG(14:1(9Z)/18:1(11Z)/18:1(9Z)); TG(14:1(9Z)/18:1(11Z)/20:1(11Z)); TG(14:1(9Z)/18:1(11Z)/20:3(5Z,8Z,11Z)); TG(14:1(9Z)/18:1(11Z)/22:1(13Z)); TG(14:1(9Z)/18:1(11Z)/24:1(15Z)); TG(14:1(9Z)/18:1(11Z)/18:2(9Z,12Z)); TG(14:1(9Z)/18:1(11Z)/18:3(6Z,9Z,12Z)); TG(14:1(9Z)/18:1(11Z)/20:2n6); TG(14:1(9Z)/18:1(11Z)/20:3n6); TG(14:1(9Z)/18:1(11Z)/20:4(5Z,8Z,11Z,14Z)); TG(14:1(9Z)/18:1(11Z)/22:2(13Z,16Z)); TG(14:1(9Z)/18:1(11Z)/22:4(7Z,10Z,13Z,16Z)); TG(14:1(9Z)/18:1(11Z)/22:5(4Z,7Z,10Z,13Z,16Z)); TG(14:1(9Z)/18:1(11Z)/18:3(9Z,12Z,15Z)); TG(14:1(9Z)/18:1(11Z)/18:4(6Z,9Z,12Z,15Z)); TG(14:1(9Z)/18:1(11Z)/20:4(8Z,11Z,14Z,17Z)); TG(14:1(9Z)/18:1(11Z)/20:5(5Z,8Z,11Z,14Z,17Z)); TG(14:1(9Z)/18:1(11Z)/22:5(7Z,10Z,13Z,16Z,19Z)); TG(14:1(9Z)/18:1(11Z)/22:6(4Z,7Z,10Z,13Z,16Z,19Z)); TG(14:1(9Z)/18:1(11Z)/O-18:0); TG(14:1(9Z)/18:1(9Z)/14:1(9Z)); TG(14:1(9Z)/18:1(9Z)/16:1(9Z)); TG(14:1(9Z)/18:1(9Z)/18:1(11Z)); TG(14:1(9Z)/18:1(9Z)/18:1(9Z)); TG(14:1(9Z)/18:1(9Z)/20:1(11Z)); TG(14:1(9Z)/18:1(9Z)/20:3(5Z,8Z,11Z)); TG(14:1(9Z)/18:1(9Z)/22:1(13Z)); TG(14:1(9Z)/18:1(9Z)/24:1(15Z)); TG(14:1(9Z)/18:1(9Z)/18:2(9Z,12Z)); TG(14:1(9Z)/18:1(9Z)/18:3(6Z,9Z,12Z)); TG(14:1(9Z)/18:1(9Z)/20:2n6); TG(14:1(9Z)/18:1(9Z)/20:3n6); TG(14:1(9Z)/18:1(9Z)/20:4(5Z,8Z,11Z,14Z)); TG(14:1(9Z)/18:1(9Z)/22:2(13Z,16Z)); TG(14:1(9Z)/18:1(9Z)/22:4(7Z,10Z,13Z,16Z)); TG(14:1(9Z)/18:1(9Z)/22:5(4Z,7Z,10Z,13Z,16Z)); TG(14:1(9Z)/18:1(9Z)/18:3(9Z,12Z,15Z)); TG(14:1(9Z)/18:1(9Z)/18:4(6Z,9Z,12Z,15Z)); TG(14:1(9Z)/18:1(9Z)/20:4(8Z,11Z,14Z,17Z)); TG(14:1(9Z)/18:1(9Z)/20:5(5Z,8Z,11Z,14Z,17Z)); TG(14:1(9Z)/18:1(9Z)/22:5(7Z,10Z,13Z,16Z,19Z)); TG(14:1(9Z)/18:1(9Z)/22:6(4Z,7Z,10Z,13Z,16Z,19Z)); TG(14:1(9Z)/18:1(9Z)/O-18:0); TG(14:1(9Z)/20:1(11Z)/14:1(9Z)); TG(14:1(9Z)/20:1(11Z)/16:1(9Z)); TG(14:1(9Z)/20:1(11Z)/18:1(11Z)); TG(14:1(9Z)/20:1(11Z)/18:1(9Z)); TG(14:1(9Z)/20:1(11Z)/20:1(11Z)); TG(14:1(9Z)/20:1(11Z)/20:3(5Z,8Z,11Z)); TG(14:1(9Z)/20:1(11Z)/22:1(13Z)); TG(14:1(9Z)/20:1(11Z)/24:1(15Z)); TG(14:1(9Z)/20:1(11Z)/18:2(9Z,12Z)); TG(14:1(9Z)/20:1(11Z)/18:3(6Z,9Z,12Z)); TG(14:1(9Z)/20:1(11Z)/20:2n6); TG(14:1(9Z)/20:1(11Z)/20:3n6); TG(14:1(9Z)/20:1(11Z)/20:4(5Z,8Z,11Z,14Z)); TG(14:1(9Z)/20:1(11Z)/22:2(13Z,16Z)); TG(14:1(9Z)/20:1(11Z)/22:4(7Z,10Z,13Z,16Z)); TG(14:1(9Z)/20:1(11Z)/22:5(4Z,7Z,10Z,13Z,16Z)); TG(14:1(9Z)/20:1(11Z)/18:3(9Z,12Z,15Z)); TG(14:1(9Z)/20:1(11Z)/18:4(6Z,9Z,12Z,15Z)); TG(14:1(9Z)/20:1(11Z)/20:4(8Z,11Z,14Z,17Z)); TG(14:1(9Z)/20:1(11Z)/20:5(5Z,8Z,11Z,14Z,17Z)); TG(14:1(9Z)/20:1(11Z)/22:5(7Z,10Z,13Z,16Z,19Z)); TG(14:1(9Z)/20:1(11Z)/22:6(4Z,7Z,10Z,13Z,16Z,19Z)); TG(14:1(9Z)/20:1(11Z)/O-18:0); TG(14:1(9Z)/20:3(5Z,8Z,11Z)/14:1(9Z)); TG(14:1(9Z)/20:3(5Z,8Z,11Z)/16:1(9Z)); TG(14:1(9Z)/20:3(5Z,8Z,11Z)/18:1(11Z)); TG(14:1(9Z)/20:3(5Z,8Z,11Z)/18:1(9Z)); TG(14:1(9Z)/20:3(5Z,8Z,11Z)/20:1(11Z)); TG(14:1(9Z)/20:3(5Z,8Z,11Z)/20:3(5Z,8Z,11Z)); TG(14:1(9Z)/20:3(5Z,8Z,11Z)/22:1(13Z)); TG(14:1(9Z)/20:3(5Z,8Z,11Z)/24:1(15Z)); TG(14:1(9Z)/20:3(5Z,8Z,11Z)/18:2(9Z,12Z)); TG(14:1(9Z)/20:3(5Z,8Z,11Z)/18:3(6Z,9Z,12Z)); TG(14:1(9Z)/20:3(5Z,8Z,11Z)/20:2n6); TG(14:1(9Z)/20:3(5Z,8Z,11Z)/20:3n6); TG(14:1(9Z)/20:3(5Z,8Z,11Z)/20:4(5Z,8Z,11Z,14Z)); TG(14:1(9Z)/20:3(5Z,8Z,11Z)/22:2(13Z,16Z)); TG(14:1(9Z)/20:3(5Z,8Z,11Z)/22:4(7Z,10Z,13Z,16Z)); TG(14:1(9Z)/20:3(5Z,8Z,11Z)/22:5(4Z,7Z,10Z,13Z,16Z)); TG(14:1(9Z)/20:3(5Z,8Z,11Z)/18:3(9Z,12Z,15Z)); TG(14:1(9Z)/20:3(5Z,8Z,11Z)/18:4(6Z,9Z,12Z,15Z)); TG(14:1(9Z)/20:3(5Z,8Z,11Z)/20:4(8Z,11Z,14Z,17Z)); TG(14:1(9Z)/20:3(5Z,8Z,11Z)/20:5(5Z,8Z,11Z,14Z,17Z)); TG(14:1(9Z)/20:3(5Z,8Z,11Z)/22:5(7Z,10Z,13Z,16Z,19Z)); TG(14:1(9Z)/20:3(5Z,8Z,11Z)/22:6(4Z,7Z,10Z,13Z,16Z,19Z)); TG(14:1(9Z)/20:3(5Z,8Z,11Z)/O-18:0); TG(14:1(9Z)/22:1(13Z)/14:1(9Z)); TG(14:1(9Z)/22:1(13Z)/16:1(9Z)); TG(14:1(9Z)/22:1(13Z)/18:1(11Z)); TG(14:1(9Z)/22:1(13Z)/18:1(9Z)); TG(14:1(9Z)/22:1(13Z)/20:1(11Z)); TG(14:1(9Z)/22:1(13Z)/20:3(5Z,8Z,11Z)); TG(14:1(9Z)/22:1(13Z)/22:1(13Z)); TG(14:1(9Z)/22:1(13Z)/24:1(15Z)); TG(14:1(9Z)/22:1(13Z)/18:2(9Z,12Z)); TG(14:1(9Z)/22:1(13Z)/18:3(6Z,9Z,12Z)); TG(14:1(9Z)/22:1(13Z)/20:2n6); TG(14:1(9Z)/22:1(13Z)/20:3n6); TG(14:1(9Z)/22:1(13Z)/20:4(5Z,8Z,11Z,14Z)); TG(14:1(9Z)/22:1(13Z)/22:2(13Z,16Z)); TG(14:1(9Z)/22:1(13Z)/22:4(7Z,10Z,13Z,16Z)); TG(14:1(9Z)/22:1(13Z)/22:5(4Z,7Z,10Z,13Z,16Z)); TG(14:1(9Z)/22:1(13Z)/18:3(9Z,12Z,15Z)); TG(14:1(9Z)/22:1(13Z)/18:4(6Z,9Z,12Z,15Z)); TG(14:1(9Z)/22:1(13Z)/20:4(8Z,11Z,14Z,17Z)); TG(14:1(9Z)/22:1(13Z)/20:5(5Z,8Z,11Z,14Z,17Z)); TG(14:1(9Z)/22:1(13Z)/22:5(7Z,10Z,13Z,16Z,19Z)); TG(14:1(9Z)/22:1(13Z)/22:6(4Z,7Z,10Z,13Z,16Z,19Z)); TG(14:1(9Z)/22:1(13Z)/O-18:0); TG(14:1(9Z)/24:1(15Z)/14:1(9Z)); TG(14:1(9Z)/24:1(15Z)/16:1(9Z)); TG(14:1(9Z)/24:1(15Z)/18:1(11Z)); TG(14:1(9Z)/24:1(15Z)/18:1(9Z)); TG(14:1(9Z)/24:1(15Z)/20:1(11Z)); TG(14:1(9Z)/24:1(15Z)/20:3(5Z,8Z,11Z)); TG(14:1(9Z)/24:1(15Z)/22:1(13Z)); TG(14:1(9Z)/24:1(15Z)/24:1(15Z)); TG(14:1(9Z)/24:1(15Z)/18:2(9Z,12Z)); TG(14:1(9Z)/24:1(15Z)/18:3(6Z,9Z,12Z)); TG(14:1(9Z)/24:1(15Z)/20:2n6); TG(14:1(9Z)/24:1(15Z)/20:3n6); TG(14:1(9Z)/24:1(15Z)/20:4(5Z,8Z,11Z,14Z)); TG(14:1(9Z)/24:1(15Z)/22:2(13Z,16Z)); TG(14:1(9Z)/24:1(15Z)/22:4(7Z,10Z,13Z,16Z)); TG(14:1(9Z)/24:1(15Z)/22:5(4Z,7Z,10Z,13Z,16Z)); TG(14:1(9Z)/24:1(15Z)/18:3(9Z,12Z,15Z)); TG(14:1(9Z)/24:1(15Z)/18:4(6Z,9Z,12Z,15Z)); TG(14:1(9Z)/24:1(15Z)/20:4(8Z,11Z,14Z,17Z)); TG(14:1(9Z)/24:1(15Z)/20:5(5Z,8Z,11Z,14Z,17Z)); TG(14:1(9Z)/24:1(15Z)/22:5(7Z,10Z,13Z,16Z,19Z)); TG(14:1(9Z)/24:1(15Z)/22:6(4Z,7Z,10Z,13Z,16Z,19Z)); TG(14:1(9Z)/24:1(15Z)/O-18:0); TG(14:1(9Z)/18:2(9Z,12Z)/14:1(9Z)); TG(14:1(9Z)/18:2(9Z,12Z)/16:1(9Z)); TG(14:1(9Z)/18:2(9Z,12Z)/18:1(11Z)); TG(14:1(9Z)/18:2(9Z,12Z)/18:1(9Z)); TG(14:1(9Z)/18:2(9Z,12Z)/20:1(11Z)); TG(14:1(9Z)/18:2(9Z,12Z)/20:3(5Z,8Z,11Z)); TG(14:1(9Z)/18:2(9Z,12Z)/22:1(13Z)); TG(14:1(9Z)/18:2(9Z,12Z)/24:1(15Z)); TG(14:1(9Z)/18:2(9Z,12Z)/18:2(9Z,12Z)); TG(14:1(9Z)/18:2(9Z,12Z)/18:3(6Z,9Z,12Z)); TG(14:1(9Z)/18:2(9Z,12Z)/20:2n6); TG(14:1(9Z)/18:2(9Z,12Z)/20:3n6); TG(14:1(9Z)/18:2(9Z,12Z)/20:4(5Z,8Z,11Z,14Z)); TG(14:1(9Z)/18:2(9Z,12Z)/22:2(13Z,16Z)); TG(14:1(9Z)/18:2(9Z,12Z)/22:4(7Z,10Z,13Z,16Z)); TG(14:1(9Z)/18:2(9Z,12Z)/22:5(4Z,7Z,10Z,13Z,16Z)); TG(14:1(9Z)/18:2(9Z,12Z)/18:3(9Z,12Z,15Z)); TG(14:1(9Z)/18:2(9Z,12Z)/18:4(6Z,9Z,12Z,15Z)); TG(14:1(9Z)/18:2(9Z,12Z)/20:4(8Z,11Z,14Z,17Z)); TG(14:1(9Z)/18:2(9Z,12Z)/20:5(5Z,8Z,11Z,14Z,17Z)); TG(14:1(9Z)/18:2(9Z,12Z)/22:5(7Z,10Z,13Z,16Z,19Z)); TG(14:1(9Z)/18:2(9Z,12Z)/22:6(4Z,7Z,10Z,13Z,16Z,19Z)); TG(14:1(9Z)/18:2(9Z,12Z)/O-18:0); TG(14:1(9Z)/18:3(6Z,9Z,12Z)/14:1(9Z)); TG(14:1(9Z)/18:3(6Z,9Z,12Z)/16:1(9Z)); TG(14:1(9Z)/18:3(6Z,9Z,12Z)/18:1(11Z)); TG(14:1(9Z)/18:3(6Z,9Z,12Z)/18:1(9Z)); TG(14:1(9Z)/18:3(6Z,9Z,12Z)/20:1(11Z)); TG(14:1(9Z)/18:3(6Z,9Z,12Z)/20:3(5Z,8Z,11Z)); TG(14:1(9Z)/18:3(6Z,9Z,12Z)/22:1(13Z)); TG(14:1(9Z)/18:3(6Z,9Z,12Z)/24:1(15Z)); TG(14:1(9Z)/18:3(6Z,9Z,12Z)/18:2(9Z,12Z)); TG(14:1(9Z)/18:3(6Z,9Z,12Z)/18:3(6Z,9Z,12Z)); TG(14:1(9Z)/18:3(6Z,9Z,12Z)/20:2n6); TG(14:1(9Z)/18:3(6Z,9Z,12Z)/20:3n6); TG(14:1(9Z)/18:3(6Z,9Z,12Z)/20:4(5Z,8Z,11Z,14Z)); TG(14:1(9Z)/18:3(6Z,9Z,12Z)/22:2(13Z,16Z)); TG(14:1(9Z)/18:3(6Z,9Z,12Z)/22:4(7Z,10Z,13Z,16Z)); TG(14:1(9Z)/18:3(6Z,9Z,12Z)/22:5(4Z,7Z,10Z,13Z,16Z)); TG(14:1(9Z)/18:3(6Z,9Z,12Z)/18:3(9Z,12Z,15Z)); TG(14:1(9Z)/18:3(6Z,9Z,12Z)/18:4(6Z,9Z,12Z,15Z)); TG(14:1(9Z)/18:3(6Z,9Z,12Z)/20:4(8Z,11Z,14Z,17Z)); TG(14:1(9Z)/18:3(6Z,9Z,12Z)/20:5(5Z,8Z,11Z,14Z,17Z)); TG(14:1(9Z)/18:3(6Z,9Z,12Z)/22:5(7Z,10Z,13Z,16Z,19Z)); TG(14:1(9Z)/18:3(6Z,9Z,12Z)/22:6(4Z,7Z,10Z,13Z,16Z,19Z)); TG(14:1(9Z)/18:3(6Z,9Z,12Z)/O-18:0); TG(14:1(9Z)/20:2n6/14:1(9Z)); TG(14:1(9Z)/20:2n6/16:1(9Z)); TG(14:1(9Z)/20:2n6/18:1(11Z)); TG(14:1(9Z)/20:2n6/18:1(9Z)); TG(14:1(9Z)/20:2n6/20:1(11Z)); TG(14:1(9Z)/20:2n6/20:3(5Z,8Z,11Z)); TG(14:1(9Z)/20:2n6/22:1(13Z)); TG(14:1(9Z)/20:2n6/24:1(15Z)); TG(14:1(9Z)/20:2n6/18:2(9Z,12Z)); TG(14:1(9Z)/20:2n6/18:3(6Z,9Z,12Z)); TG(14:1(9Z)/20:2n6/20:2n6); TG(14:1(9Z)/20:2n6/20:3n6); TG(14:1(9Z)/20:2n6/20:4(5Z,8Z,11Z,14Z)); TG(14:1(9Z)/20:2n6/22:2(13Z,16Z)); TG(14:1(9Z)/20:2n6/22:4(7Z,10Z,13Z,16Z)); TG(14:1(9Z)/20:2n6/22:5(4Z,7Z,10Z,13Z,16Z)); TG(14:1(9Z)/20:2n6/18:3(9Z,12Z,15Z)); TG(14:1(9Z)/20:2n6/18:4(6Z,9Z,12Z,15Z)); TG(14:1(9Z)/20:2n6/20:4(8Z,11Z,14Z,17Z)); TG(14:1(9Z)/20:2n6/20:5(5Z,8Z,11Z,14Z,17Z)); TG(14:1(9Z)/20:2n6/22:5(7Z,10Z,13Z,16Z,19Z)); TG(14:1(9Z)/20:2n6/22:6(4Z,7Z,10Z,13Z,16Z,19Z)); TG(14:1(9Z)/20:2n6/O-18:0); TG(14:1(9Z)/20:3n6/14:1(9Z)); TG(14:1(9Z)/20:3n6/16:1(9Z)); TG(14:1(9Z)/20:3n6/18:1(11Z)); TG(14:1(9Z)/20:3n6/18:1(9Z)); TG(14:1(9Z)/20:3n6/20:1(11Z)); TG(14:1(9Z)/20:3n6/20:3(5Z,8Z,11Z)); TG(14:1(9Z)/20:3n6/22:1(13Z)); TG(14:1(9Z)/20:3n6/24:1(15Z)); TG(14:1(9Z)/20:3n6/18:2(9Z,12Z)); TG(14:1(9Z)/20:3n6/18:3(6Z,9Z,12Z)); TG(14:1(9Z)/20:3n6/20:2n6); TG(14:1(9Z)/20:3n6/20:3n6); TG(14:1(9Z)/20:3n6/20:4(5Z,8Z,11Z,14Z)); TG(14:1(9Z)/20:3n6/22:2(13Z,16Z)); TG(14:1(9Z)/20:3n6/22:4(7Z,10Z,13Z,16Z)); TG(14:1(9Z)/20:3n6/22:5(4Z,7Z,10Z,13Z,16Z)); TG(14:1(9Z)/20:3n6/18:3(9Z,12Z,15Z)); TG(14:1(9Z)/20:3n6/18:4(6Z,9Z,12Z,15Z)); TG(14:1(9Z)/20:3n6/20:4(8Z,11Z,14Z,17Z)); TG(14:1(9Z)/20:3n6/20:5(5Z,8Z,11Z,14Z,17Z)); TG(14:1(9Z)/20:3n6/22:5(7Z,10Z,13Z,16Z,19Z)); TG(14:1(9Z)/20:3n6/22:6(4Z,7Z,10Z,13Z,16Z,19Z)); TG(14:1(9Z)/20:3n6/O-18:0); TG(14:1(9Z)/20:4(5Z,8Z,11Z,14Z)/14:1(9Z)); TG(14:1(9Z)/20:4(5Z,8Z,11Z,14Z)/16:1(9Z)); TG(14:1(9Z)/20:4(5Z,8Z,11Z,14Z)/18:1(11Z)); TG(14:1(9Z)/20:4(5Z,8Z,11Z,14Z)/18:1(9Z)); TG(14:1(9Z)/20:4(5Z,8Z,11Z,14Z)/20:1(11Z)); TG(14:1(9Z)/20:4(5Z,8Z,11Z,14Z)/20:3(5Z,8Z,11Z)); TG(14:1(9Z)/20:4(5Z,8Z,11Z,14Z)/22:1(13Z)); TG(14:1(9Z)/20:4(5Z,8Z,11Z,14Z)/24:1(15Z)); TG(14:1(9Z)/20:4(5Z,8Z,11Z,14Z)/18:2(9Z,12Z)); TG(14:1(9Z)/20:4(5Z,8Z,11Z,14Z)/18:3(6Z,9Z,12Z)); TG(14:1(9Z)/20:4(5Z,8Z,11Z,14Z)/20:2n6); TG(14:1(9Z)/20:4(5Z,8Z,11Z,14Z)/20:3n6); TG(14:1(9Z)/20:4(5Z,8Z,11Z,14Z)/20:4(5Z,8Z,11Z,14Z)); TG(14:1(9Z)/20:4(5Z,8Z,11Z,14Z)/22:2(13Z,16Z)); TG(14:1(9Z)/20:4(5Z,8Z,11Z,14Z)/22:4(7Z,10Z,13Z,16Z)); TG(14:1(9Z)/20:4(5Z,8Z,11Z,14Z)/22:5(4Z,7Z,10Z,13Z,16Z)); TG(14:1(9Z)/20:4(5Z,8Z,11Z,14Z)/18:3(9Z,12Z,15Z)); TG(14:1(9Z)/20:4(5Z,8Z,11Z,14Z)/18:4(6Z,9Z,12Z,15Z)); TG(14:1(9Z)/20:4(5Z,8Z,11Z,14Z)/20:4(8Z,11Z,14Z,17Z)); TG(14:1(9Z)/20:4(5Z,8Z,11Z,14Z)/20:5(5Z,8Z,11Z,14Z,17Z)); TG(14:1(9Z)/20:4(5Z,8Z,11Z,14Z)/22:5(7Z,10Z,13Z,16Z,19Z)); TG(14:1(9Z)/20:4(5Z,8Z,11Z,14Z)/22:6(4Z,7Z,10Z,13Z,16Z,19Z)); TG(14:1(9Z)/20:4(5Z,8Z,11Z,14Z)/O-18:0); TG(14:1(9Z)/22:2(13Z,16Z)/14:1(9Z)); TG(14:1(9Z)/22:2(13Z,16Z)/16:1(9Z)); TG(14:1(9Z)/22:2(13Z,16Z)/18:1(11Z)); TG(14:1(9Z)/22:2(13Z,16Z)/18:1(9Z)); TG(14:1(9Z)/22:2(13Z,16Z)/20:1(11Z)); TG(14:1(9Z)/22:2(13Z,16Z)/20:3(5Z,8Z,11Z)); TG(14:1(9Z)/22:2(13Z,16Z)/22:1(13Z)); TG(14:1(9Z)/22:2(13Z,16Z)/24:1(15Z)); TG(14:1(9Z)/22:2(13Z,16Z)/18:2(9Z,12Z)); TG(14:1(9Z)/22:2(13Z,16Z)/18:3(6Z,9Z,12Z)); TG(14:1(9Z)/22:2(13Z,16Z)/20:2n6); TG(14:1(9Z)/22:2(13Z,16Z)/20:3n6); TG(14:1(9Z)/22:2(13Z,16Z)/20:4(5Z,8Z,11Z,14Z)); TG(14:1(9Z)/22:2(13Z,16Z)/22:2(13Z,16Z)); TG(14:1(9Z)/22:2(13Z,16Z)/22:4(7Z,10Z,13Z,16Z)); TG(14:1(9Z)/22:2(13Z,16Z)/22:5(4Z,7Z,10Z,13Z,16Z)); TG(14:1(9Z)/22:2(13Z,16Z)/18:3(9Z,12Z,15Z)); TG(14:1(9Z)/22:2(13Z,16Z)/18:4(6Z,9Z,12Z,15Z)); TG(14:1(9Z)/22:2(13Z,16Z)/20:4(8Z,11Z,14Z,17Z)); TG(14:1(9Z)/22:2(13Z,16Z)/20:5(5Z,8Z,11Z,14Z,17Z)); TG(14:1(9Z)/22:2(13Z,16Z)/22:5(7Z,10Z,13Z,16Z,19Z)); TG(14:1(9Z)/22:2(13Z,16Z)/22:6(4Z,7Z,10Z,13Z,16Z,19Z)); TG(14:1(9Z)/22:2(13Z,16Z)/O-18:0); TG(14:1(9Z)/22:4(7Z,10Z,13Z,16Z)/14:1(9Z)); TG(14:1(9Z)/22:4(7Z,10Z,13Z,16Z)/16:1(9Z)); TG(14:1(9Z)/22:4(7Z,10Z,13Z,16Z)/18:1(11Z)); TG(14:1(9Z)/22:4(7Z,10Z,13Z,16Z)/18:1(9Z)); TG(14:1(9Z)/22:4(7Z,10Z,13Z,16Z)/20:1(11Z)); TG(14:1(9Z)/22:4(7Z,10Z,13Z,16Z)/20:3(5Z,8Z,11Z)); TG(14:1(9Z)/22:4(7Z,10Z,13Z,16Z)/22:1(13Z)); TG(14:1(9Z)/22:4(7Z,10Z,13Z,16Z)/24:1(15Z)); TG(14:1(9Z)/22:4(7Z,10Z,13Z,16Z)/18:2(9Z,12Z)); TG(14:1(9Z)/22:4(7Z,10Z,13Z,16Z)/18:3(6Z,9Z,12Z)); TG(14:1(9Z)/22:4(7Z,10Z,13Z,16Z)/20:2n6); TG(14:1(9Z)/22:4(7Z,10Z,13Z,16Z)/20:3n6); TG(14:1(9Z)/22:4(7Z,10Z,13Z,16Z)/20:4(5Z,8Z,11Z,14Z)); TG(14:1(9Z)/22:4(7Z,10Z,13Z,16Z)/22:2(13Z,16Z)); TG(14:1(9Z)/22:4(7Z,10Z,13Z,16Z)/22:4(7Z,10Z,13Z,16Z)); TG(14:1(9Z)/22:4(7Z,10Z,13Z,16Z)/22:5(4Z,7Z,10Z,13Z,16Z)); TG(14:1(9Z)/22:4(7Z,10Z,13Z,16Z)/18:3(9Z,12Z,15Z)); TG(14:1(9Z)/22:4(7Z,10Z,13Z,16Z)/18:4(6Z,9Z,12Z,15Z)); TG(14:1(9Z)/22:4(7Z,10Z,13Z,16Z)/20:4(8Z,11Z,14Z,17Z)); TG(14:1(9Z)/22:4(7Z,10Z,13Z,16Z)/20:5(5Z,8Z,11Z,14Z,17Z)); TG(14:1(9Z)/22:4(7Z,10Z,13Z,16Z)/22:5(7Z,10Z,13Z,16Z,19Z)); TG(14:1(9Z)/22:4(7Z,10Z,13Z,16Z)/22:6(4Z,7Z,10Z,13Z,16Z,19Z)); TG(14:1(9Z)/22:4(7Z,10Z,13Z,16Z)/O-18:0); TG(14:1(9Z)/22:5(4Z,7Z,10Z,13Z,16Z)/14:1(9Z)); TG(14:1(9Z)/22:5(4Z,7Z,10Z,13Z,16Z)/16:1(9Z)); TG(14:1(9Z)/22:5(4Z,7Z,10Z,13Z,16Z)/18:1(11Z)); TG(14:1(9Z)/22:5(4Z,7Z,10Z,13Z,16Z)/18:1(9Z)); TG(14:1(9Z)/22:5(4Z,7Z,10Z,13Z,16Z)/20:1(11Z)); TG(14:1(9Z)/22:5(4Z,7Z,10Z,13Z,16Z)/20:3(5Z,8Z,11Z)); TG(14:1(9Z)/22:5(4Z,7Z,10Z,13Z,16Z)/22:1(13Z)); TG(14:1(9Z)/22:5(4Z,7Z,10Z,13Z,16Z)/24:1(15Z)); TG(14:1(9Z)/22:5(4Z,7Z,10Z,13Z,16Z)/18:2(9Z,12Z)); TG(14:1(9Z)/22:5(4Z,7Z,10Z,13Z,16Z)/18:3(6Z,9Z,12Z)); TG(14:1(9Z)/22:5(4Z,7Z,10Z,13Z,16Z)/20:2n6); TG(14:1(9Z)/22:5(4Z,7Z,10Z,13Z,16Z)/20:3n6); TG(14:1(9Z)/22:5(4Z,7Z,10Z,13Z,16Z)/20:4(5Z,8Z,11Z,14Z)); TG(14:1(9Z)/22:5(4Z,7Z,10Z,13Z,16Z)/22:2(13Z,16Z)); TG(14:1(9Z)/22:5(4Z,7Z,10Z,13Z,16Z)/22:4(7Z,10Z,13Z,16Z)); TG(14:1(9Z)/22:5(4Z,7Z,10Z,13Z,16Z)/22:5(4Z,7Z,10Z,13Z,16Z)); TG(14:1(9Z)/22:5(4Z,7Z,10Z,13Z,16Z)/18:3(9Z,12Z,15Z)); TG(14:1(9Z)/22:5(4Z,7Z,10Z,13Z,16Z)/18:4(6Z,9Z,12Z,15Z)); TG(14:1(9Z)/22:5(4Z,7Z,10Z,13Z,16Z)/20:4(8Z,11Z,14Z,17Z)); TG(14:1(9Z)/22:5(4Z,7Z,10Z,13Z,16Z)/20:5(5Z,8Z,11Z,14Z,17Z)); TG(14:1(9Z)/22:5(4Z,7Z,10Z,13Z,16Z)/22:5(7Z,10Z,13Z,16Z,19Z)); TG(14:1(9Z)/22:5(4Z,7Z,10Z,13Z,16Z)/22:6(4Z,7Z,10Z,13Z,16Z,19Z)); TG(14:1(9Z)/22:5(4Z,7Z,10Z,13Z,16Z)/O-18:0); TG(14:1(9Z)/18:3(9Z,12Z,15Z)/14:1(9Z)); TG(14:1(9Z)/18:3(9Z,12Z,15Z)/16:1(9Z)); TG(14:1(9Z)/18:3(9Z,12Z,15Z)/18:1(11Z)); TG(14:1(9Z)/18:3(9Z,12Z,15Z)/18:1(9Z)); TG(14:1(9Z)/18:3(9Z,12Z,15Z)/20:1(11Z)); TG(14:1(9Z)/18:3(9Z,12Z,15Z)/20:3(5Z,8Z,11Z)); TG(14:1(9Z)/18:3(9Z,12Z,15Z)/22:1(13Z)); TG(14:1(9Z)/18:3(9Z,12Z,15Z)/24:1(15Z)); TG(14:1(9Z)/18:3(9Z,12Z,15Z)/18:2(9Z,12Z)); TG(14:1(9Z)/18:3(9Z,12Z,15Z)/18:3(6Z,9Z,12Z)); TG(14:1(9Z)/18:3(9Z,12Z,15Z)/20:2n6); TG(14:1(9Z)/18:3(9Z,12Z,15Z)/20:3n6); TG(14:1(9Z)/18:3(9Z,12Z,15Z)/20:4(5Z,8Z,11Z,14Z)); TG(14:1(9Z)/18:3(9Z,12Z,15Z)/22:2(13Z,16Z)); TG(14:1(9Z)/18:3(9Z,12Z,15Z)/22:4(7Z,10Z,13Z,16Z)); TG(14:1(9Z)/18:3(9Z,12Z,15Z)/22:5(4Z,7Z,10Z,13Z,16Z)); TG(14:1(9Z)/18:3(9Z,12Z,15Z)/18:3(9Z,12Z,15Z)); TG(14:1(9Z)/18:3(9Z,12Z,15Z)/18:4(6Z,9Z,12Z,15Z)); TG(14:1(9Z)/18:3(9Z,12Z,15Z)/20:4(8Z,11Z,14Z,17Z)); TG(14:1(9Z)/18:3(9Z,12Z,15Z)/20:5(5Z,8Z,11Z,14Z,17Z)); TG(14:1(9Z)/18:3(9Z,12Z,15Z)/22:5(7Z,10Z,13Z,16Z,19Z)); TG(14:1(9Z)/18:3(9Z,12Z,15Z)/22:6(4Z,7Z,10Z,13Z,16Z,19Z)); TG(14:1(9Z)/18:3(9Z,12Z,15Z)/O-18:0); TG(14:1(9Z)/18:4(6Z,9Z,12Z,15Z)/14:1(9Z)); TG(14:1(9Z)/18:4(6Z,9Z,12Z,15Z)/16:1(9Z)); TG(14:1(9Z)/18:4(6Z,9Z,12Z,15Z)/18:1(11Z)); TG(14:1(9Z)/18:4(6Z,9Z,12Z,15Z)/18:1(9Z)); TG(14:1(9Z)/18:4(6Z,9Z,12Z,15Z)/20:1(11Z)); TG(14:1(9Z)/18:4(6Z,9Z,12Z,15Z)/20:3(5Z,8Z,11Z)); TG(14:1(9Z)/18:4(6Z,9Z,12Z,15Z)/22:1(13Z)); TG(14:1(9Z)/18:4(6Z,9Z,12Z,15Z)/24:1(15Z)); TG(14:1(9Z)/18:4(6Z,9Z,12Z,15Z)/18:2(9Z,12Z)); TG(14:1(9Z)/18:4(6Z,9Z,12Z,15Z)/18:3(6Z,9Z,12Z)); TG(14:1(9Z)/18:4(6Z,9Z,12Z,15Z)/20:2n6); TG(14:1(9Z)/18:4(6Z,9Z,12Z,15Z)/20:3n6); TG(14:1(9Z)/18:4(6Z,9Z,12Z,15Z)/20:4(5Z,8Z,11Z,14Z)); TG(14:1(9Z)/18:4(6Z,9Z,12Z,15Z)/22:2(13Z,16Z)); TG(14:1(9Z)/18:4(6Z,9Z,12Z,15Z)/22:4(7Z,10Z,13Z,16Z)); TG(14:1(9Z)/18:4(6Z,9Z,12Z,15Z)/22:5(4Z,7Z,10Z,13Z,16Z)); TG(14:1(9Z)/18:4(6Z,9Z,12Z,15Z)/18:3(9Z,12Z,15Z)); TG(14:1(9Z)/18:4(6Z,9Z,12Z,15Z)/18:4(6Z,9Z,12Z,15Z)); TG(14:1(9Z)/18:4(6Z,9Z,12Z,15Z)/20:4(8Z,11Z,14Z,17Z)); TG(14:1(9Z)/18:4(6Z,9Z,12Z,15Z)/20:5(5Z,8Z,11Z,14Z,17Z)); TG(14:1(9Z)/18:4(6Z,9Z,12Z,15Z)/22:5(7Z,10Z,13Z,16Z,19Z)); TG(14:1(9Z)/18:4(6Z,9Z,12Z,15Z)/22:6(4Z,7Z,10Z,13Z,16Z,19Z)); TG(14:1(9Z)/18:4(6Z,9Z,12Z,15Z)/O-18:0); TG(14:1(9Z)/20:4(8Z,11Z,14Z,17Z)/14:1(9Z)); TG(14:1(9Z)/20:4(8Z,11Z,14Z,17Z)/16:1(9Z)); TG(14:1(9Z)/20:4(8Z,11Z,14Z,17Z)/18:1(11Z)); TG(14:1(9Z)/20:4(8Z,11Z,14Z,17Z)/18:1(9Z)); TG(14:1(9Z)/20:4(8Z,11Z,14Z,17Z)/20:1(11Z)); TG(14:1(9Z)/20:4(8Z,11Z,14Z,17Z)/20:3(5Z,8Z,11Z)); TG(14:1(9Z)/20:4(8Z,11Z,14Z,17Z)/22:1(13Z)); TG(14:1(9Z)/20:4(8Z,11Z,14Z,17Z)/24:1(15Z)); TG(14:1(9Z)/20:4(8Z,11Z,14Z,17Z)/18:2(9Z,12Z)); TG(14:1(9Z)/20:4(8Z,11Z,14Z,17Z)/18:3(6Z,9Z,12Z)); TG(14:1(9Z)/20:4(8Z,11Z,14Z,17Z)/20:2n6); TG(14:1(9Z)/20:4(8Z,11Z,14Z,17Z)/20:3n6); TG(14:1(9Z)/20:4(8Z,11Z,14Z,17Z)/20:4(5Z,8Z,11Z,14Z)); TG(14:1(9Z)/20:4(8Z,11Z,14Z,17Z)/22:2(13Z,16Z)); TG(14:1(9Z)/20:4(8Z,11Z,14Z,17Z)/22:4(7Z,10Z,13Z,16Z)); TG(14:1(9Z)/20:4(8Z,11Z,14Z,17Z)/22:5(4Z,7Z,10Z,13Z,16Z)); TG(14:1(9Z)/20:4(8Z,11Z,14Z,17Z)/18:3(9Z,12Z,15Z)); TG(14:1(9Z)/20:4(8Z,11Z,14Z,17Z)/18:4(6Z,9Z,12Z,15Z)); TG(14:1(9Z)/20:4(8Z,11Z,14Z,17Z)/20:4(8Z,11Z,14Z,17Z)); TG(14:1(9Z)/20:4(8Z,11Z,14Z,17Z)/20:5(5Z,8Z,11Z,14Z,17Z)); TG(14:1(9Z)/20:4(8Z,11Z,14Z,17Z)/22:5(7Z,10Z,13Z,16Z,19Z)); TG(14:1(9Z)/20:4(8Z,11Z,14Z,17Z)/22:6(4Z,7Z,10Z,13Z,16Z,19Z)); TG(14:1(9Z)/20:4(8Z,11Z,14Z,17Z)/O-18:0); TG(14:1(9Z)/20:5(5Z,8Z,11Z,14Z,17Z)/14:1(9Z)); TG(14:1(9Z)/20:5(5Z,8Z,11Z,14Z,17Z)/16:1(9Z)); TG(14:1(9Z)/20:5(5Z,8Z,11Z,14Z,17Z)/18:1(11Z)); TG(14:1(9Z)/20:5(5Z,8Z,11Z,14Z,17Z)/18:1(9Z)); TG(14:1(9Z)/20:5(5Z,8Z,11Z,14Z,17Z)/20:1(11Z)); TG(14:1(9Z)/20:5(5Z,8Z,11Z,14Z,17Z)/20:3(5Z,8Z,11Z)); TG(14:1(9Z)/20:5(5Z,8Z,11Z,14Z,17Z)/22:1(13Z)); TG(14:1(9Z)/20:5(5Z,8Z,11Z,14Z,17Z)/24:1(15Z)); TG(14:1(9Z)/20:5(5Z,8Z,11Z,14Z,17Z)/18:2(9Z,12Z)); TG(14:1(9Z)/20:5(5Z,8Z,11Z,14Z,17Z)/18:3(6Z,9Z,12Z)); TG(14:1(9Z)/20:5(5Z,8Z,11Z,14Z,17Z)/20:2n6); TG(14:1(9Z)/20:5(5Z,8Z,11Z,14Z,17Z)/20:3n6); TG(14:1(9Z)/20:5(5Z,8Z,11Z,14Z,17Z)/20:4(5Z,8Z,11Z,14Z)); TG(14:1(9Z)/20:5(5Z,8Z,11Z,14Z,17Z)/22:2(13Z,16Z)); TG(14:1(9Z)/20:5(5Z,8Z,11Z,14Z,17Z)/22:4(7Z,10Z,13Z,16Z)); TG(14:1(9Z)/20:5(5Z,8Z,11Z,14Z,17Z)/22:5(4Z,7Z,10Z,13Z,16Z)); TG(14:1(9Z)/20:5(5Z,8Z,11Z,14Z,17Z)/18:3(9Z,12Z,15Z)); TG(14:1(9Z)/20:5(5Z,8Z,11Z,14Z,17Z)/18:4(6Z,9Z,12Z,15Z)); TG(14:1(9Z)/20:5(5Z,8Z,11Z,14Z,17Z)/20:4(8Z,11Z,14Z,17Z)); TG(14:1(9Z)/20:5(5Z,8Z,11Z,14Z,17Z)/20:5(5Z,8Z,11Z,14Z,17Z)); TG(14:1(9Z)/20:5(5Z,8Z,11Z,14Z,17Z)/22:5(7Z,10Z,13Z,16Z,19Z)); TG(14:1(9Z)/20:5(5Z,8Z,11Z,14Z,17Z)/22:6(4Z,7Z,10Z,13Z,16Z,19Z)); TG(14:1(9Z)/20:5(5Z,8Z,11Z,14Z,17Z)/O-18:0); TG(14:1(9Z)/22:5(7Z,10Z,13Z,16Z,19Z)/14:1(9Z)); TG(14:1(9Z)/22:5(7Z,10Z,13Z,16Z,19Z)/16:1(9Z)); TG(14:1(9Z)/22:5(7Z,10Z,13Z,16Z,19Z)/18:1(11Z)); TG(14:1(9Z)/22:5(7Z,10Z,13Z,16Z,19Z)/18:1(9Z)); TG(14:1(9Z)/22:5(7Z,10Z,13Z,16Z,19Z)/20:1(11Z)); TG(14:1(9Z)/22:5(7Z,10Z,13Z,16Z,19Z)/20:3(5Z,8Z,11Z)); TG(14:1(9Z)/22:5(7Z,10Z,13Z,16Z,19Z)/22:1(13Z)); TG(14:1(9Z)/22:5(7Z,10Z,13Z,16Z,19Z)/24:1(15Z)); TG(14:1(9Z)/22:5(7Z,10Z,13Z,16Z,19Z)/18:2(9Z,12Z)); TG(14:1(9Z)/22:5(7Z,10Z,13Z,16Z,19Z)/18:3(6Z,9Z,12Z)); TG(14:1(9Z)/22:5(7Z,10Z,13Z,16Z,19Z)/20:2n6); TG(14:1(9Z)/22:5(7Z,10Z,13Z,16Z,19Z)/20:3n6); TG(14:1(9Z)/22:5(7Z,10Z,13Z,16Z,19Z)/20:4(5Z,8Z,11Z,14Z)); TG(14:1(9Z)/22:5(7Z,10Z,13Z,16Z,19Z)/22:2(13Z,16Z)); TG(14:1(9Z)/22:5(7Z,10Z,13Z,16Z,19Z)/22:4(7Z,10Z,13Z,16Z)); TG(14:1(9Z)/22:5(7Z,10Z,13Z,16Z,19Z)/22:5(4Z,7Z,10Z,13Z,16Z)); TG(14:1(9Z)/22:5(7Z,10Z,13Z,16Z,19Z)/18:3(9Z,12Z,15Z)); TG(14:1(9Z)/22:5(7Z,10Z,13Z,16Z,19Z)/18:4(6Z,9Z,12Z,15Z)); TG(14:1(9Z)/22:5(7Z,10Z,13Z,16Z,19Z)/20:4(8Z,11Z,14Z,17Z)); TG(14:1(9Z)/22:5(7Z,10Z,13Z,16Z,19Z)/20:5(5Z,8Z,11Z,14Z,17Z)); TG(14:1(9Z)/22:5(7Z,10Z,13Z,16Z,19Z)/22:5(7Z,10Z,13Z,16Z,19Z)); TG(14:1(9Z)/22:5(7Z,10Z,13Z,16Z,19Z)/22:6(4Z,7Z,10Z,13Z,16Z,19Z))